One subsystem of 699034.5 (emmamglass/PATHGENN), a genome-scale metabolic model of Clostridioides difficile BI1: 81 reactions and 115 genes.
The model file names no subsystems; reactions are grouped by the subsystem or pathway that their identifiers have in BiGG, VMH, KEGG or MetaCyc, so a group may be only a fragment of its pathway.
Identifiers like cdf:CD630_12200 are KEGG genes, often of other species, which seem to stand in for this genome's matching genes.

1. Adp-Ribose Pyrophosphatase, EC 3.6.1.-, 3.6.1.13, 3.6.1.21
   ADPribose + H2O -> ribose-5-phosphate + AMP + 2 H+  (cytosol)
   Genes: cdf:CD630_12200 or mla:Mlab_0185 or cdf:CD630_17650 or erwi:GN242_01520 or phy:AJ81_03485

2. Adenylate Cyclase, Nucleus, EC 4.6.1.1
   ATP -> cAMP + PPi + H+  (cytosol)
   Genes: ter:Tery_3412 or arp:NIES39_E02730 or rga:RGR602_CH00817 or oxy:HCG48_15465 or oni:Osc7112_5909 or lbo:LBWT_16550 or ssan:NX02_18145 or lep:Lepto7376_1083 or lfs:HFV01_24045 or spkc:KC8_06955 or mic:Mic7113_5472 or sulr:B649_05835 or aba:Acid345_2395 or star:G3545_23690 or len:LEP3755_10520 or cap:CLDAP_05270 or dsf:UWK_00157 or bof:FQV39_14950 or arp:NIES39_A07050 or rhl:LPU83_pLPU83d0820 or moc:BB934_28650

3. Adenosine 3',5'-Phosphate 5'-Nucleotidohydrolase, Nucleus, EC 3.1.4.17, 3.1.4.53
   H2O + cAMP -> AMP + H+  (cytosol)
   Genes: nir:NSED_07505 or fsy:FsymDg_3445 or ccoh:SAMEA4530647_0482 or niw:Nisw_07075

4. Guanylate Cyclase, Nucleus, EC 4.6.1.1, 4.6.1.2
   GTP -> cGMP + PPi + H+  (cytosol)
   Genes: ter:Tery_3412 or arp:NIES39_E02730 or rga:RGR602_CH00817 or oxy:HCG48_15465 or oni:Osc7112_5909 or lbo:LBWT_16550 or ssan:NX02_18145 or lep:Lepto7376_1083 or lfs:HFV01_24045 or spkc:KC8_06955 or mic:Mic7113_5472 or sulr:B649_05835 or aba:Acid345_2395 or star:G3545_23690 or len:LEP3755_10520 or cap:CLDAP_05270 or dsf:UWK_00157 or bof:FQV39_14950 or arp:NIES39_A07050 or rhl:LPU83_pLPU83d0820 or moc:BB934_28650

5. 2',3'-Cyclic GMP 3'-nucleotidohydrolase, EC 3.1.4.16
   2',3'-Cyclic GMP + H2O <-> Gp + H+  (cytosol)
   Genes: cck:Ccar_23420 or psor:RSJ16_04590 or psor:RSJ16_04585

6. 3'-nucleotidase (GMP), EC 3.1.3.6
   H2O + Gp -> Guanosine + Phosphate  (cytosol)
   Genes: cck:Ccar_23420 or psor:RSJ16_04590 or psor:RSJ16_04585

7. 5'-AMP nucleotidase, EC 3.1.3.5
   GMP + H2O <-> Phosphate + Guanosine  (cytosol)
   Genes: cck:Ccar_23420 or csh:Closa_3590 or caqu:CAQU_08040 or tco:Theco_1499 or cdc:CD196_2377

8. Guanosine ribohydrolase, EC 3.2.2.1
   H2O + Guanosine <-> Guanine + beta-D-Ribofuranose  (cytosol)
   Genes: cdc:CD196_1605

9. Diphosphate 5-Phospho-Alpha-D-Ribosyltransferase, EC 2.4.2.22, 2.4.2.7, 2.4.2.8
   PRPP + Guanine -> PPi + H+ + GMP  (cytosol)
   Genes: cdf:CD630_23300 or esg:EsVE80_15250 or syf:Synpcc7942_2454 or cdc:CD196_3045 or cdf:CD630_26910 or cdf:CD630_27450

10. Guanylate Kinase, EC 2.7.4.8
   ATP + H+ + GMP <-> ADP + GDP  (cytosol)
   Genes: cdf:CD630_25880

11. Guanine Deaminase, EC 3.5.4.3
   H2O + H+ + Guanine -> NH3 + XAN  (cytosol)
   Genes: cdc:CD196_1585

12. Xmp:Pyrophosphate Phosphoribosyltransferase, EC 2.4.2.22, 2.4.2.8
   XAN + PRPP -> PPi + H+ + XMP  (cytosol)
   Genes: cdf:CD630_23300 or esg:EsVE80_15250 or cdc:CD196_3045 or cdf:CD630_26910

13. Xanthosine 5'-Phosphate Phosphohydrolase, EC 3.1.3.5
   XMP + H2O -> Xanthosine + Phosphate  (cytosol)
   Genes: cck:Ccar_23420 or csh:Closa_3590 or caqu:CAQU_08040 or tco:Theco_1499 or cdc:CD196_2377

14. RXN0-363, EC 3.2.2.1, 3.2.2.8
   H2O + Xanthosine <-> D-Ribose + XAN  (cytosol)
   Genes: cdc:CD196_1605

15. Xanthine Dehydrogenase, EC 1.1.1.204, 1.17.1.4
   H2O + NAD + XAN <-> Urate + NADH + H+  (cytosol)
   Genes: rob:CK5_30690 or ssm:Spirs_2729 or mta:Moth_1999 or bsu:BSU32510 or fpla:A4U99_00270

16. Urate,Nadh:Oxygen Oxidoreductase (5-Hydroxyisourate Forming), EC 1.14.13.113
   NADH + O2 + H+ + Urate -> 5-Hydroxyisourate + H2O + NAD  (cytosol)
   Genes: kgy:EHF36_08190

17. Hypoxanthine:Nad+ Oxidoreductase, EC 1.17.1.4
   HYXN + H2O + NAD <-> NADH + H+ + XAN  (cytosol)
   Genes: rob:CK5_30690 or ssm:Spirs_2729 or mta:Moth_1999 or bsu:BSU32510 or fpla:A4U99_00270

18. Xanthosine:Orthophosphate Ribosyltransferase, EC 2.4.2.-, 2.4.2.1
   XAN + Ribose 1-phosphate -> Phosphate + Xanthosine  (cytosol)
   Genes: cdf:CD630_16600 or cdc:CD196_1084 or ols:Olsu_1422

19. IMP dehydrogenase, EC 1.1.1.205
   H2O + NAD + IMP <-> NADH + H+ + XMP  (cytosol)
   Genes: mfs:MFS40622_0148 or cdf:CD630_23350 or mka:MK1600 or nir:NSED_00660 or mru:mru_1208

20. Gmp Synthetase, EC 6.3.4.1, 6.3.5.2
   ATP + NH3 + XMP -> PPi + AMP + 3 H+ + GMP  (cytosol)
   Genes: cdc:CD196_0211

21. GMP synthase, EC 6.3.5.2
   H2O + ATP + L-Glutamine + XMP -> PPi + AMP + L-Glutamate + 3 H+ + GMP  (cytosol)
   Genes: cdc:CD196_0211

22. Purine Nucleoside Phosphorylase, EC 2.4.2.1, 2.4.2.15
   Guanine + Ribose 1-phosphate -> Phosphate + Guanosine  (cytosol)
   Genes: cdf:CD630_16600 or cdc:CD196_1084 or ols:Olsu_1422

23. Deoxyguanosine:orthophosphate ribosyltransferase, EC 2.4.2.1, 2.4.2.4
   Guanine + deoxyribose-1-phosphate -> Phosphate + Deoxyguanosine  (cytosol)
   Genes: cdc:CD196_1084 or ols:Olsu_1422

24. Inosinase, EC 3.2.2.1, 3.2.2.2
   H2O + Inosine <-> HYXN + beta-D-Ribofuranose  (cytosol)
   Genes: cdc:CD196_1605

25. Adenine aminohydrolase, EC 3.5.4.2
   H2O + H+ + Adenine <-> NH3 + HYXN  (cytosol)
   Genes: cdc:CD196_1740

26. Inosine:Phosphate Alpha-D-Ribosyltransferase, EC 2.4.2.1, 2.4.2.15
   HYXN + Ribose 1-phosphate -> Phosphate + Inosine  (cytosol)
   Genes: cdf:CD630_16600 or cdc:CD196_1084 or ols:Olsu_1422

27. 5'-AMP nucleotidase, EC 3.1.3.5, 3.1.3.99
   IMP + H2O <-> Inosine + Phosphate  (cytosol)
   Genes: cck:Ccar_23420 or csh:Closa_3590 or caqu:CAQU_08040 or tco:Theco_1499 or cdc:CD196_2377

28. Adenosine Deaminase, EC 3.5.4.4
   H2O + H+ + Adenosine <-> NH3 + Inosine  (cytosol)
   Genes: cdc:CD196_1666

29. Hypoxanthine Phosphoribosyltransferase, EC 2.4.2.8
   PRPP + HYXN -> PPi + H+ + IMP  (cytosol)
   Genes: cdc:CD196_3045 or cdf:CD630_26910

30. ADENYLOSUCCINATE-SYNTHASE-RXN, EC 6.3.4.4
   GTP + L-Aspartate + IMP -> Phosphate + GDP + 2 H+ + Adenylosuccinate  (cytosol)
   Genes: cdc:CD196_3468

31. 6-N-(1,2-dicarboxyethyl)AMP AMP-lyase, EC 4.3.2.2
   Adenylosuccinate <-> AMP + Fumarate  (cytosol)
   Genes: cdc:CD196_1197

32. 6-N-(1,2-Dicarboxyethyl)Amp Amp-Lyase, EC 4.3.2.2
   SAICAR <-> Fumarate + AICAR  (cytosol)
   Genes: cdc:CD196_1197

33. 10-Formyltetrahydrofolate:5'-phosphoribosyl-5-amino-4-, EC 2.1.2.3
   10-Formyltetrahydrofolate + AICAR <-> FAICAR + Tetrahydrofolate  (cytosol)
   Genes: lld:P620_08300 or cdc:CD196_0233 or cdc:CD196_0790

34. Phosphoribosylglycinamide Formyltransferase, EC 2.1.2.2
   10-Formyltetrahydrofolate + GAR <-> H+ + Tetrahydrofolate + N-Formyl-GAR  (cytosol)
   Genes: cdf:CD630_02220

35. Phosphoribosylformylglycinamidine Synthase, EC 6.3.5.3
   H2O + ATP + L-Glutamine + N-Formyl-GAR -> ADP + Phosphate + L-Glutamate + H+ + 5'-Phosphoribosylformylglycinamidine  (cytosol)
   Genes: cdc:CD196_0235 or hco:LOKO_01542

36. Phosphoribosylformylglycinamidine Cyclo-Ligase, EC 6.3.3.1
   5'-Phosphoribosylformylglycinamidine + ATP <-> AIR + ADP + Phosphate + H+  (cytosol)
   Genes: clt:CM240_2724 or erm:EYR00_11420 or cdc:CD196_0231 or bpro:PMF13cell1_05378

37. IMP 1,2-hydrolase (decyclizing), EC 2.1.2.3, 3.5.4.10
   FAICAR -> H2O + IMP  (cytosol)
   Genes: lld:P620_08300 or cdc:CD196_0233 or cdc:CD196_0790

38. Deoxyinosine:orthophosphate ribosyltransferase, EC 2.4.2.1, 2.4.2.4
   HYXN + deoxyribose-1-phosphate -> Phosphate + Deoxyinosine  (cytosol)
   Genes: cdc:CD196_1084 or ols:Olsu_1422

39. Deoxyadenosine Aminohydrolase, EC 3.5.4.4
   H2O + H+ + Deoxyadenosine <-> Deoxyinosine + NH3  (cytosol)
   Genes: cdc:CD196_1666

40. N-Ribosyladenine Ribohydrolase, EC 3.2.2.1, 3.2.2.7
   H2O + Adenosine <-> Adenine + beta-D-Ribofuranose  (cytosol)
   Genes: cdc:CD196_1605

41. ADENPRIBOSYLTRAN-RXN, EC 2.4.2.7, 2.4.2.8
   PRPP + Adenine -> PPi + AMP + H+  (cytosol)
   Genes: syf:Synpcc7942_2454 or cdc:CD196_3045 or cdf:CD630_26910 or cdf:CD630_27450

42. Purine Nucleoside Phosphorylase, EC 2.4.2.1
   Phosphate + Adenosine <-> Adenine + Ribose 1-phosphate  (cytosol)
   Genes: cdf:CD630_16600 or cdc:CD196_1084 or ols:Olsu_1422

43. Deoxyadenosine:orthophosphate ribosyltransferase, EC 2.4.2.1
   Adenine + deoxyribose-1-phosphate -> Phosphate + Deoxyadenosine  (cytosol)
   Genes: cdc:CD196_1084 or ols:Olsu_1422

44. 2',3'-Cyclic AMP 3'-nucleotidohydrolase, EC 3.1.4.16
   2',3'-Cyclic AMP + H2O <-> 3'-AMP + H+  (cytosol)
   Genes: cck:Ccar_23420 or psor:RSJ16_04590 or psor:RSJ16_04585

45. 3'-Adenosine monophosphate phosphohydrolase, EC 3.1.3.6
   H2O + 3'-AMP -> Phosphate + Adenosine  (cytosol)
   Genes: cck:Ccar_23420 or psor:RSJ16_04590 or psor:RSJ16_04585

46. 5'-Nucleotidase, EC 3.1.3.5
   H2O + AMP -> Adenosine + Phosphate  (cytosol)
   Genes: cck:Ccar_23420 or csh:Closa_3590 or caqu:CAQU_08040 or tco:Theco_1499 or cdc:CD196_2377

47. 2'-Deoxyadenosine 5'-monophosphate phosphohydrolase, EC 3.1.3.5
   dAMP + H2O -> Deoxyadenosine + Phosphate  (cytosol)
   Genes: cck:Ccar_23420 or csh:Closa_3590 or caqu:CAQU_08040 or tco:Theco_1499 or cdc:CD196_2377

48. 3.6.4.9-RXN, EC 3.6.1.15, 3.6.1.3, 3.6.1.5
   H2O + ATP -> ADP + Phosphate + H+  (cytosol)
   Genes: cdc:CD196_1979 or cgeo:CGEO_1629 or arf:AR1Y2_1817 or saf:SULAZ_1426 or aaxa:NCTC10138_00241 or cia:BEN51_12455 or csb:CLSA_c42790 or lacs:H4075_07010 or dvl:Dvul_0060

49. Sulfate Adenylyltransferase, EC 2.7.7.4
   PPi + APS -> Sulfate + ATP  (cytosol)
   Genes: ebi:EbC_35320 or age:AA314_06455 or cace:CACET_c13400 or siw:GH266_22410 or azz:DEW08_13305 or dvn:HQ394_03370

50. Phosphoribosylaminoimidazole-Succinocarboxamide Synthetase, EC 6.3.2.6
   5'-Phosphoribosyl-4-carboxy-5-aminoimidazole + ATP + L-Aspartate -> SAICAR + ADP + Phosphate + 2 H+  (cytosol)
   Genes: cdf:CD630_02190 or cdf:CD630_04890

51. Adenylylsulfate Kinase, EC 2.7.1.25
   ATP + APS <-> ADP + 3-phosphoadenylylsulfate + H+  (cytosol)
   Genes: age:AA314_06455 or cace:CACET_c13400 or siw:GH266_22410 or azz:DEW08_13305 or dvn:HQ394_03370

52. 5-carboxyamino-1-(5-phospho-D-ribosyl)imidazole carboxymutase, EC 5.4.99.18
   5'-Phosphoribosyl-4-carboxy-5-aminoimidazole -> 5-phosphoribosyl-5-carboxyaminoimidazole + H+  (cytosol)
   Genes: apr:Apre_1105 or cdf:CD630_02180

53. Gtp Diphosphokinase, EC 2.7.6.5
   ATP + GTP <-> Guanosine 5'-triphosphate,3'-diphosphate + AMP + 2 H+  (cytosol)
   Genes: cdf:CD630_03450 or cdf:CD630_27440 or aqt:FN924_06445

54. Guanosine-5'-Triphosphate,3'-Diphosphate Pyrophosphatase, EC 3.6.1.11, 3.6.1.40
   H2O + Guanosine 5'-triphosphate,3'-diphosphate -> Guanosine 3',5'-bis(diphosphate) + Phosphate + H+  (cytosol)
   Genes: cdf:CD630_34910 or tid:Thein_0147

55. Guanosine-3',5'-bis(diphosphate) 3'-pyrophosphohydrolase, EC 3.1.7.2
   H2O + Guanosine 3',5'-bis(diphosphate) -> PPi + GDP  (cytosol)
   Genes: cdf:CD630_27440

56. Allantoate deiminase, EC 3.5.3.9
   Allantoate + H2O + 2 H+ <-> Ureidoglycine + CO2 + NH3  (cytosol)
   Genes: cdc:CD196_1897

57. APS:ATP adenylyltransferase, EC 2.7.7.53
   ATP + APS -> AppppA + Sulfate + H+  (cytosol)
   Genes: mets:DK389_12320

58. P1,P4-Bis(5'-Adenosyl)-Tetraphosphate Adenylohydrolase, EC 3.6.1.17, 3.6.1.61
   H2O + AppppA <-> ATP + AMP + H+  (cytosol)
   Genes: dmr:Deima_2556 or tth:TT_C1859

59. ADP:ATP adenylyltransferase, EC 2.7.7.53
   ATP + ADP -> Phosphate + H+ + AppppA  (cytosol)
   Genes: mets:DK389_12320

60. GTP:pyruvate 2-O-phosphotransferase, EC 2.7.1.40
   GDP + Phosphoenolpyruvate + H+ <-> Pyruvate + GTP  (cytosol)
   Genes: cdc:CD196_3170

61. dATP:pyruvate O2-phosphotransferase, EC 2.7.1.40
   Phosphoenolpyruvate + H+ + dGDP <-> dGTP + Pyruvate  (cytosol)
   Genes: cdc:CD196_3170

62. dATP:pyruvate 2-O-phosphotransferase, EC 2.7.1.40
   dADP + Phosphoenolpyruvate + H+ <-> dATP + Pyruvate  (cytosol)
   Genes: cdc:CD196_3170

63. 2'-Deoxyadenosine 5'-Triphosphate:Oxydized-Thioredoxin 2'-Oxidoreductase, EC 1.17.4.2
   ATP + trdrd <-> H2O + dATP + trdox  (cytosol)
   Genes: hsd:SD1D_2239

64. 2'-Deoxyguanosine 5'-Triphosphate:Oxydized-Thioredoxin 2'-Oxidoreductase, EC 1.17.4.2
   GTP + trdrd <-> H2O + dGTP + trdox  (cytosol)
   Genes: hsd:SD1D_2239

65. 2'-Deoxyguanosine 5'-triphosphate diphosphohydrolase, EC 3.6.1.-, 3.6.1.19
   H2O + dGTP -> PPi + 2 H+ + dGMP  (cytosol)
   Genes: cst:CLOST_0588 or ntr:B0W44_04475 or fat:DVK85_12320

66. 2'-Deoxyguanosine 5'-monophosphate phosphohydrolase, EC 3.1.3.5
   dGMP + H2O -> Deoxyguanosine + Phosphate  (cytosol)
   Genes: cck:Ccar_23420 or csh:Closa_3590 or caqu:CAQU_08040 or tco:Theco_1499 or cdc:CD196_2377

67. Dgmp Phosphotransferase, EC 2.7.4.12, 2.7.4.8
   ATP + H+ + dGMP <-> dGDP + ADP  (cytosol)
   Genes: cdf:CD630_25880

68. 2'-Deoxyguanosine 5'-diphosphate:oxidized-thioredoxin, EC 1.17.4.1
   GDP + trdrd <-> H2O + dGDP + trdox  (cytosol)
   Genes: cdc:CD196_2782 or cdc:CD196_2783 or cdc:CD196_1123

69. 2'-Deoxyadenosine 5'-diphosphate:oxidized-thioredoxin, EC 1.17.4.1
   ADP + trdrd <-> H2O + dADP + trdox  (cytosol)
   Genes: cdc:CD196_2782 or cdc:CD196_2783 or cdc:CD196_1123

70. Atp:Damp Phosphotransferase, EC 2.7.4.11, 2.7.4.3
   ATP + H+ + dAMP <-> ADP + dADP  (cytosol)
   Genes: cdc:CD196_0100

71. 1-(5'-Phosphoribosyl)-5-Amino-4-Imidazolecarboxamide:Pyrophosphate Phosphoribosyltransferase, EC 2.4.2.7
   5-Amino-4-imidazolecarboxyamide + PRPP -> AICAR + PPi + H+  (cytosol)
   Genes: syf:Synpcc7942_2454 or cdf:CD630_27450

72. 2'-Deoxyinosine-5'-triphosphate pyrophosphohydrolase, EC 3.6.1.-, 3.6.1.19
   dITP + H2O -> dIMP + PPi + 2 H+  (cytosol)
   Genes: cst:CLOST_0588 or ntr:B0W44_04475 or fat:DVK85_12320

73. GTP diphosphohydrolase (diphosphate-forming), EC 3.6.1.19, 3.6.1.8
   H2O + GTP -> PPi + 2 H+ + GMP  (cytosol)
   Genes: cst:CLOST_0588 or ntr:B0W44_04475 or fat:DVK85_12320

74. Inosine 5'-triphosphate pyrophosphohydrolase, EC 3.6.1.-, 3.6.1.19, 3.6.1.8
   H2O + ITP -> PPi + 2 H+ + IMP  (cytosol)
   Genes: cst:CLOST_0588 or ntr:B0W44_04475 or fat:DVK85_12320

75. Adenylokinase, EC 2.7.4.3
   ATP + AMP + H+ <-> 2 ADP  (cytosol)
   Genes: cdc:CD196_0100

76. Glutamine Ribosylpyrophosphate 5-Phosphate Amidotransferase, EC 2.4.2.14
   H2O + L-Glutamine + PRPP -> PPi + L-Glutamate + H+ + 5-Phosphoribosylamine  (cytosol)
   Genes: cdf:CD630_02200

77. Phosphoribosylglycinamide Synthetase, EC 6.3.4.13
   5-Phosphoribosylamine + ATP + Glycine -> GAR + ADP + Phosphate + H+  (cytosol)
   Genes: cdc:CD196_0234

78. P1,P4-Bis(5'-nucleosyl)-tetraphosphate nucleotidohydrolase, EC 3.6.1.17
   XppppX + H2O -> H+ + XMP + XTP  (cytosol)
   Genes: tth:TT_C1859

79. XTP pyrophosphohydrolase, EC 3.6.1.-, 3.6.1.19, 3.6.1.66
   XTP + H2O -> PPi + 2 H+ + XMP  (cytosol)
   Genes: cst:CLOST_0588 or ntr:B0W44_04475 or fat:DVK85_12320

80. Bis(5'-Nucleosyl)-Tetraphosphatase (Asymmetrical), EC 3.6.1.17
   GppppG + H2O -> GTP + H+ + GMP  (cytosol)
   Genes: tth:TT_C1859

81. Bis(5'-Adenosyl)-Triphosphatase, EC 3.6.1.29
   ApppA + H2O -> ADP + AMP + H+  (cytosol)
   Genes: kdi:Krodi_0287

Genes: cdf:CD630_12200, mla:Mlab_0185, cdf:CD630_17650, erwi:GN242_01520, phy:AJ81_03485, ter:Tery_3412, arp:NIES39_E02730, rga:RGR602_CH00817, oxy:HCG48_15465, oni:Osc7112_5909, lbo:LBWT_16550, ssan:NX02_18145, lep:Lepto7376_1083, lfs:HFV01_24045, spkc:KC8_06955, mic:Mic7113_5472, sulr:B649_05835, aba:Acid345_2395, star:G3545_23690, len:LEP3755_10520, cap:CLDAP_05270, dsf:UWK_00157, bof:FQV39_14950, arp:NIES39_A07050, rhl:LPU83_pLPU83d0820, moc:BB934_28650, cck:Ccar_23420, psor:RSJ16_04590, psor:RSJ16_04585, csh:Closa_3590, caqu:CAQU_08040, tco:Theco_1499, cdc:CD196_2377, cdc:CD196_1979, cgeo:CGEO_1629, arf:AR1Y2_1817, saf:SULAZ_1426, aaxa:NCTC10138_00241, cia:BEN51_12455, csb:CLSA_c42790, lacs:H4075_07010, dvl:Dvul_0060, lld:P620_08300, cdc:CD196_0233, cdc:CD196_0790, cdc:CD196_0234, clt:CM240_2724, erm:EYR00_11420, cdc:CD196_0231, bpro:PMF13cell1_05378, ebi:EbC_35320, age:AA314_06455, cace:CACET_c13400, siw:GH266_22410, azz:DEW08_13305, dvn:HQ394_03370, cdf:CD630_02190, cdf:CD630_04890, cdf:CD630_23300, esg:EsVE80_15250, cdc:CD196_3045, cdf:CD630_26910, syf:Synpcc7942_2454, cdf:CD630_27450, rob:CK5_30690, ssm:Spirs_2729, mta:Moth_1999, bsu:BSU32510, fpla:A4U99_00270, cdf:CD630_25880, apr:Apre_1105, cdf:CD630_02180, cdf:CD630_03450, cdf:CD630_27440, aqt:FN924_06445, cdf:CD630_34910, tid:Thein_0147, cdc:CD196_1897, mets:DK389_12320, cdc:CD196_3170, cdc:CD196_1585, mfs:MFS40622_0148, cdf:CD630_23350, mka:MK1600, nir:NSED_00660, mru:mru_1208, cdc:CD196_1740, nir:NSED_07505, fsy:FsymDg_3445, ccoh:SAMEA4530647_0482, niw:Nisw_07075, hsd:SD1D_2239, cdc:CD196_2782, cdc:CD196_2783, cdc:CD196_1123, cdf:CD630_16600, cdc:CD196_1084, ols:Olsu_1422, cst:CLOST_0588, ntr:B0W44_04475, fat:DVK85_12320, cdc:CD196_0100, cdf:CD630_02200, cdc:CD196_1605, cdf:CD630_02220, cdc:CD196_1666, kgy:EHF36_08190, dmr:Deima_2556, tth:TT_C1859, cdc:CD196_0211, cdc:CD196_1197, kdi:Krodi_0287, cdc:CD196_3468, cdc:CD196_0235, hco:LOKO_01542

Subsystem: Purine metabolism